One subsystem of 1033733.3 (emmamglass/ProbioticsAndWomensHealth), a genome-scale metabolic model of Anaerococcus senegalensis JC48: 8 reactions and 9 genes.
The model file names no subsystems; reactions are grouped by the subsystem or pathway that their identifiers have in BiGG, VMH, KEGG or MetaCyc, so a group may be only a fragment of its pathway.
Identifiers like sagp:V193_04415 are KEGG genes, often of other species, which seem to stand in for this genome's matching genes.

- 5'-Deoxy-5-fluorocytidine + H2O + H+ <-> Doxifluridine + NH3 in the cytosol. 5'-deoxy-5-fluorocytidine aminohydrolase (EC 3.5.4.5), encoded by sagp:V193_04415 or apr:Apre_0331.
- Floxuridine + ATP <-> 5-Fluorodeoxyuridine monophosphate + ADP + H+ in the cytosol. ATP:5-fluorodeoxyuridine 5'-phosphotransferase (EC 2.7.1.21), encoded by apr:Apre_1047.
- 5-Fluorouridine + ATP <-> 5-Fluorouridine monophosphate + ADP + H+ in the cytosol. ATP:5-fluorouridine 5'-phosphotransferase (EC 2.7.1.48), encoded by cazo:G3A45_00770 or apr:Apre_1281 or amic:Ami3637_07250.
- 6-Methylmercaptopurine + PRPP <-> 6-Methylthioinosine-5'-monophosphate + PPi + H+ in the cytosol. 6-Methylthiopurine 5'-Monophosphate Ribonucleotide:Diphosphate Phospho-D-Ribosyltransferase (EC 2.4.2.8), encoded by apr:Apre_0623.
- Mercaptopurine + PRPP <-> 6-Thioinosine 5'-monophosphate + PPi + H+ in the cytosol. 6-Thioinosine 5'-Monophosphate:Diphosphate Phospho-D-Ribosyltransferase (EC 2.4.2.8), encoded by apr:Apre_0623.
- 6-Thioinosine 5'-monophosphate + H2O + NAD <-> 6-Thioxanthine 5'-monophosphate + NADH + H+ in the cytosol. 6-thioinosine 5'-monophosphate:NAD+ oxidoreductase (EC 1.1.1.205), encoded by apr:Apre_1106.
- H2O + ATP + L-Glutamine + 6-Thioxanthine 5'-monophosphate <-> 6-Thioguanosine monophosphate + PPi + AMP + L-Glutamate + 3 H+ in the cytosol. 6-Thioxanthine 5'-Monophosphate:L-Glutamine Amido-Ligase (Amp-Forming) (EC 6.3.5.2), encoded by apr:Apre_0337.
- Thioguanine + PRPP <-> PPi + H+ + 6-Thioguanosine monophosphate in the cytosol. 6-Thioguanosine Monophosphate:Diphosphate Phospho-D-Ribosyltransferase (EC 2.4.2.8), encoded by apr:Apre_0623.

Subsystem: Drug metabolism - other enzymes